Transport, Outer Membrane Porin in an organism or community that the file does not name (part 2 of 2)
Subsystem of SRR9220573.asm1 (Gibbons-Lab/2021_microbiome_course_data), a genome-scale metabolic model of an organism or community that the file does not name. It holds 284 reactions and 11 genes.
The model file names no subsystems; reactions are grouped by the subsystem or pathway that their identifiers have in BiGG, VMH, KEGG or MetaCyc, so a group may be only a fragment of its pathway.

reaction | equation | compartment | EC | gene rule | PMID
GLYALDtex: Glyceraldehyde transport via diffusion (extracellular to periplasm) | D-Glyceraldehyde [extracellular space] <=> D-Glyceraldehyde [periplasm] | several | - | k141_12_355 or k141_18_27 or k141_20_527 or k141_20_84 or k141_36_32 | -
GLYBtex: Glycine betaine transport via diffusion (extracellular to periplasm) | Glycine betaine [extracellular space] <=> Glycine betaine [periplasm] | several | - | k141_12_355 or k141_18_27 or k141_20_527 or k141_20_84 or k141_36_32 | -
GLYC2Ptex: Glycerol-2-phosphate transport via diffusion (extracellular to periplasm) | Glycerol 2-phosphate [extracellular space] <=> Glycerol 2-phosphate [periplasm] | several | - | k141_12_355 or k141_18_27 or k141_20_527 or k141_20_84 or k141_36_32 | -
GLYC3Ptex: Glycerol-3-phosphate transport via diffusion (extracellular to periplasm) | Glycerol 3-phosphate [extracellular space] <=> Glycerol 3-phosphate [periplasm] | several | - | k141_12_355 or k141_18_27 or k141_20_527 or k141_20_84 or k141_36_32 | -
GLYCAtex: D-glycerate transport via diffusion (extracellular to periplasm) | (R)-Glycerate [extracellular space] <=> (R)-Glycerate [periplasm] | several | - | k141_12_355 or k141_18_27 or k141_20_527 or k141_20_84 or k141_36_32 | -
GLYCLTtex: Glycolate transport via diffusion (extracellular to periplasm) | Glycolate [extracellular space] <=> Glycolate [periplasm] | several | - | k141_12_355 or k141_18_27 or k141_20_527 or k141_20_84 or k141_36_32 | -
GLYCtex: Glycerol transport via diffusion (extracellular to periplasm) | Glycerol [extracellular space] <=> Glycerol [periplasm] | several | - | k141_12_355 or k141_18_27 or k141_20_527 or k141_20_84 or k141_36_32 | -
GLYtex: Glycine transport via diffusion (extracellular to periplasm) | Glycine [extracellular space] <=> Glycine [periplasm] | several | - | k141_12_355 or k141_18_27 or k141_20_527 or k141_20_84 or k141_36_32 | -
GMPtex: GMP transport via diffusion (extracellular to periplasm) | GMP [extracellular space] <=> GMP [periplasm] | several | - | k141_12_355 or k141_18_27 or k141_20_527 or k141_20_84 or k141_36_32 | -
GSNtex: Guanosine transport via diffusion (extracellular to periplasm) | Guanosine [extracellular space] <=> Guanosine [periplasm] | several | - | k141_12_355 or k141_18_27 or k141_20_527 or k141_20_84 or k141_36_32 | -
GTHRDtex: Glutathione transport via diffusion (extracellular to periplasm) | Reduced glutathione [extracellular space] <=> Reduced glutathione [periplasm] | several | - | k141_12_355 or k141_18_27 or k141_20_527 or k141_20_84 or k141_36_32 | -
GTPtex: GTP transport via diffusion (extracellular to periplasm) | GTP [extracellular space] <=> GTP [periplasm] | several | - | k141_12_355 or k141_18_27 or k141_20_527 or k141_20_84 or k141_36_32 | -
H2O2tex: Hydrogen peroxide transport via diffusion (external) | Hydrogen peroxide [extracellular space] <=> Hydrogen peroxide [periplasm] | several | - | k141_12_355 or k141_18_27 or k141_20_527 or k141_20_84 or k141_36_32 (can also be spontaneous) | -
H2Otex: H2O transport via diffusion (extracellular to periplasm) | H2O [extracellular space] <=> H2O [periplasm] | several | - | k141_12_355 or k141_18_27 or k141_20_124 or k141_20_527 or k141_20_84 or k141_24_129 or k141_36_32 or k141_36_53 (can also be spontaneous) | -
H2Stex: H2s transport via diffusion (extracellular to periplasm) | Hydrogen sulfide [extracellular space] <=> Hydrogen sulfide [periplasm] | several | - | k141_12_355 or k141_18_27 or k141_20_527 or k141_20_84 or k141_36_32 | -
H2tex: Hydrogen transport via diffusion (extracellular to periplasm) | Hydrogen [extracellular space] <=> Hydrogen [periplasm] | several | - | k141_12_293 or k141_12_355 or k141_18_27 or k141_20_527 or k141_20_84 or k141_36_32 | -
HCINNMtex: 3-hydroxycinnamic acid transport via diffusion (extracellular to periplasm) | 3-hydroxycinnamic acid [extracellular space] <=> 3-hydroxycinnamic acid [periplasm] | several | - | k141_12_355 or k141_18_27 or k141_20_527 or k141_20_84 or k141_36_32 | -
HG2tex: Mercury (Hg+2) transport via diffusion (extracellular to periplasm) | Mercury charged 2 [extracellular space] <=> Mercury charged 2 [periplasm] | several | - | k141_12_355 or k141_18_27 or k141_20_527 or k141_20_84 or k141_36_32 | -
HIStex: L-histidine transport via diffusion (extracellular to periplasm) | L-Histidine [extracellular space] <=> L-Histidine [periplasm] | several | - | k141_12_355 or k141_18_27 or k141_20_527 or k141_20_84 or k141_36_32 | -
HOMtex: L-homoserine transport via diffusion (extracellular to periplasm) | L-Homoserine [extracellular space] <=> L-Homoserine [periplasm] | several | - | k141_12_355 or k141_18_27 or k141_20_527 or k141_20_84 or k141_36_32 | -
HPPPNtex: 3-(3-hydroxyphenyl)propionate transport via diffusion (extracellular to periplasm) | 3-(3-hydroxy-phenyl)propionate [extracellular space] <=> 3-(3-hydroxy-phenyl)propionate [periplasm] | several | - | k141_12_355 or k141_18_27 or k141_20_527 or k141_20_84 or k141_36_32 | -
HXAtex: Hexanoate transport via diffusion (extracellular to periplasm) | Hexanoate (n-C6:0) [extracellular space] <=> Hexanoate (n-C6:0) [periplasm] | several | - | k141_12_355 or k141_18_27 or k141_20_527 or k141_20_84 or k141_36_32 | -
HYXNtex: Hypoxanthine transport via diffusion (extracellular to periplasm) | Hypoxanthine [extracellular space] <=> Hypoxanthine [periplasm] | several | - | k141_12_355 or k141_18_27 or k141_20_527 or k141_20_84 or k141_36_32 | -
Htex: Proton transport via diffusion (extracellular to periplasm) | H+ [extracellular space] <=> H+ [periplasm] | several | - | k141_12_355 or k141_18_27 or k141_20_527 or k141_20_84 or k141_36_32 | -
ICITtex: Citrate transport via diffusion extracellular to periplasm | Isocitrate [extracellular space] <=> Isocitrate [periplasm] | several | - | k141_12_355 or k141_18_27 or k141_20_84 or k141_36_32 | -
IDONtex: L-idonate transport via diffusion (extracellular to periplasm) | L-Idonate [extracellular space] <=> L-Idonate [periplasm] | several | - | k141_12_355 or k141_18_27 or k141_20_527 or k141_20_84 or k141_36_32 | -
ILEtex: L-isoleucine transport via diffusion (extracellular to periplasm) | L-Isoleucine [extracellular space] <=> L-Isoleucine [periplasm] | several | - | k141_12_355 or k141_18_27 or k141_20_527 or k141_20_84 or k141_36_32 | -
IMPtex: IMP transport via diffusion (extracellular to periplasm) | IMP [extracellular space] <=> IMP [periplasm] | several | - | k141_12_355 or k141_18_27 or k141_20_527 or k141_20_84 or k141_36_32 | -
INDOLEtex: Indole transport via diffusion (extracellular to periplasm) | Indole [extracellular space] <=> Indole [periplasm] | several | - | k141_12_355 or k141_18_27 or k141_20_527 or k141_20_84 or k141_36_32 | -
INSTtex: Inositol transport via diffusion (extracellular to periplasm) | Myo-Inositol [extracellular space] <=> Myo-Inositol [periplasm] | several | - | k141_12_355 or k141_18_27 or k141_20_527 or k141_20_84 or k141_36_32 | -
ISETACtex: Isethionate transport via diffusion (extracellular to periplasm) | Isethionic acid [extracellular space] <=> Isethionic acid [periplasm] | several | - | k141_12_355 or k141_18_27 or k141_20_527 or k141_20_84 or k141_36_32 | -
Ktex: Potassium transport via diffusion (extracellular to periplasm) | Potassium [extracellular space] <=> Potassium [periplasm] | several | - | k141_12_355 or k141_18_27 or k141_20_527 or k141_20_84 or k141_36_32 | -
LALADGLUtex: L-alanyl-D-glutamate transport via diffusion (extracellular to periplasm) | L-alanine-D-glutamate [extracellular space] <=> L-alanine-D-glutamate [periplasm] | several | - | k141_12_355 or k141_18_27 or k141_20_84 or k141_36_32 | -
LALALGLUtex: L-alanyl-L-glutamate transport via diffusion (extracellular to periplasm) | L-alanine-L-glutamate [extracellular space] <=> L-alanine-L-glutamate [periplasm] | several | - | k141_12_355 or k141_18_27 or k141_20_84 or k141_36_32 | -
LCTStex: Lactose transport via diffusion (extracellular to periplasm) | Lactose [extracellular space] <=> Lactose [periplasm] | several | - | k141_12_355 or k141_18_27 or k141_20_527 or k141_20_84 or k141_36_32 | -
LEUtex: L-leucine transport via diffusion (extracellular to periplasm) | L-Leucine [extracellular space] <=> L-Leucine [periplasm] | several | - | k141_12_355 or k141_18_27 or k141_20_527 or k141_20_84 or k141_36_32 | -
LIPOtex: Lipoate transport via diffusion (extracellular to periplasm) | Lipoate [extracellular space] <=> Lipoate [periplasm] | several | - | k141_12_355 or k141_18_27 or k141_20_84 or k141_36_32 | -
LYStex: L-lysine transport via diffusion (extracellular to periplasm) | L-Lysine [extracellular space] <=> L-Lysine [periplasm] | several | - | k141_12_355 or k141_18_27 or k141_20_527 or k141_20_84 or k141_36_32 | -
LYXtex: L-Lyxose transport via diffusion (extracellular to periplasm) | L-Lyxose [extracellular space] <=> L-Lyxose [periplasm] | several | - | k141_12_355 or k141_18_27 or k141_20_527 or k141_20_84 or k141_36_32 | -
L_LACtex: L-lactate transport via diffusion (extracellular to periplasm) | L-Lactate [extracellular space] <=> L-Lactate [periplasm] | several | - | k141_12_355 or k141_18_27 or k141_20_527 or k141_20_84 or k141_36_32 | -
MALDtex: D-Malate transport via diffusion (extracellular to periplasm) | D-Malate [extracellular space] <=> D-Malate [periplasm] | several | - | k141_12_355 or k141_18_27 or k141_20_527 or k141_20_84 or k141_36_32 | -
MALtex: Malate transport via diffusion (extracellular to periplasm) | L-Malate [extracellular space] <=> L-Malate [periplasm] | several | - | k141_12_355 or k141_18_27 or k141_20_527 or k141_20_84 or k141_36_32 | -
MAN6Ptex: Mannose 6-phosphate transport via diffusion (extracellular to periplasm) | D-Mannose 6-phosphate [extracellular space] <=> D-Mannose 6-phosphate [periplasm] | several | - | k141_12_355 or k141_18_27 or k141_20_527 or k141_20_84 or k141_36_32 | -
MANGLYCtex: 2-O-alpha-mannosyl-D-glycerate transport via diffusion (extracellular to periplasm) | 2(alpha-D-Mannosyl)-D-glycerate [extracellular space] <=> 2(alpha-D-Mannosyl)-D-glycerate [periplasm] | several | - | k141_12_355 or k141_18_27 or k141_20_527 or k141_20_84 or k141_36_32 | -
MANtex: D-mannose transport via diffusion (extracellular to periplasm) | D-Mannose [extracellular space] <=> D-Mannose [periplasm] | several | - | k141_12_355 or k141_18_27 or k141_20_527 or k141_20_84 or k141_36_32 | -
MELIBtex: Melibiose transport via diffusion (extracellular to periplasm) | Melibiose [extracellular space] <=> Melibiose [periplasm] | several | - | k141_12_355 or k141_18_27 or k141_20_527 or k141_20_84 or k141_36_32 | -
MEOHtex: Methanol transport via diffusion (extracellular to periplasm) | Methanol [extracellular space] <=> Methanol [periplasm] | several | - | k141_12_355 or k141_18_27 or k141_20_84 or k141_36_32 (can also be spontaneous) | -
METDtex: D-methionine transport via diffusion (extracellular to periplasm) | D-Methionine [extracellular space] <=> D-Methionine [periplasm] | several | - | k141_12_355 or k141_18_27 or k141_20_527 or k141_20_84 or k141_36_32 | -
METSOX1tex: L-methionine S-oxide diffusion (extracellular) | L-Methionine Sulfoxide [extracellular space] <=> L-Methionine Sulfoxide [periplasm] | several | - | k141_12_355 or k141_18_27 or k141_20_527 or k141_20_84 or k141_36_32 | -
METSOX2tex: L-methionine R-oxide diffusion (extracellular) | L-methionine-R-sulfoxide [extracellular space] <=> L-methionine-R-sulfoxide [periplasm] | several | - | k141_12_355 or k141_18_27 or k141_20_527 or k141_20_84 or k141_36_32 | -
METtex: L-methionine transport via diffusion (extracellular to periplasm) | L-Methionine [extracellular space] <=> L-Methionine [periplasm] | several | - | k141_12_355 or k141_18_27 or k141_20_527 or k141_20_84 or k141_36_32 | -
MG2tex: Magnesium (Mg+2) transport via diffusion (extracellular to periplasm) | Magnesium [extracellular space] <=> Magnesium [periplasm] | several | - | k141_12_355 or k141_18_27 or k141_20_527 or k141_20_84 or k141_36_32 | -
MMETtex: S-methyl-L-methionine transport via diffusion (extracellular to periplasm) | S-Methyl-L-methionine [extracellular space] <=> S-Methyl-L-methionine [periplasm] | several | - | k141_12_355 or k141_18_27 or k141_20_527 or k141_20_84 or k141_36_32 | -
MNLtex: Mannitol transport via diffusion (extracellular to periplasm) | D-Mannitol [extracellular space] <=> D-Mannitol [periplasm] | several | - | k141_12_355 or k141_18_27 or k141_20_527 or k141_20_84 or k141_36_32 | -
MNtex: Manganese (Mn+2) transport via diffusion (extracellular to periplasm) | Manganese [extracellular space] <=> Manganese [periplasm] | several | - | k141_12_355 or k141_18_27 or k141_20_527 or k141_20_84 or k141_36_32 | -
MOBDtex: Molybdate transport via diffusion (extracellular to periplasm) | Molybdate [extracellular space] <=> Molybdate [periplasm] | several | - | k141_12_355 or k141_18_27 or k141_20_527 or k141_20_84 or k141_36_32 | -
MSO3tex: Methanesulfonate transport via diffusion (extracellular to periplasm) | Methanesulfonate [extracellular space] <=> Methanesulfonate [periplasm] | several | - | k141_12_355 or k141_18_27 or k141_20_527 or k141_20_84 or k141_36_32 | -
N2Otex: Nitrious oxide transport via diffusion (extracellular to periplasm) | Nitrous oxide [extracellular space] <=> Nitrous oxide [periplasm] | several | - | k141_12_355 or k141_18_27 or k141_20_527 or k141_20_84 or k141_36_32 | -
NACtex: Nicotinic acid transport via diffusion (extracellular to periplasm) | Nicotinate [extracellular space] <=> Nicotinate [periplasm] | several | - | k141_12_355 or k141_18_27 or k141_20_527 or k141_20_84 or k141_36_32 | -
NAtex: Sodium transport via diffusion (extracellular to periplasm) | Sodium [extracellular space] <=> Sodium [periplasm] | several | - | k141_12_355 or k141_18_27 or k141_20_527 or k141_20_84 or k141_36_32 | -
NH4tex: Ammonia transport via diffusion (extracellular to periplasm) | Ammonium [extracellular space] <=> Ammonium [periplasm] | several | - | k141_12_355 or k141_18_27 or k141_20_527 or k141_20_84 or k141_36_32 (can also be spontaneous) | -
NI2tex: Nickel transport via diffusion (extracellular to periplasm) | Nickel [extracellular space] <=> Nickel [periplasm] | several | - | k141_12_355 or k141_18_27 or k141_20_527 or k141_20_84 or k141_36_32 | -
NMNtex: NMN transport via diffusion (extracellular to periplasm) | NMN [extracellular space] <=> NMN [periplasm] | several | - | k141_12_355 or k141_18_27 or k141_20_527 or k141_20_84 or k141_36_32 | -
NO2tex: Nitrite transport via diffusion (extracellular to periplasm) | Nitrite [extracellular space] <=> Nitrite [periplasm] | several | - | k141_12_355 or k141_18_27 or k141_20_527 or k141_20_84 or k141_36_32 | -
NO3tex: Nitrate transport via diffusion (extracellular to periplasm) | Nitrate [extracellular space] <=> Nitrate [periplasm] | several | - | k141_12_355 or k141_18_27 or k141_20_527 or k141_20_84 or k141_36_32 | -
NOtex: Nitric oxide transport via diffusion (extracellular to periplasm) | Nitric oxide [extracellular space] <=> Nitric oxide [periplasm] | several | - | k141_12_355 or k141_18_27 or k141_20_527 or k141_20_84 or k141_36_32 | -
O2Stex: Superoxide anion transport via diffusion (extracellular to periplasm) | Superoxide anion [extracellular space] <=> Superoxide anion [periplasm] | several | - | k141_12_355 or k141_18_27 or k141_20_527 or k141_20_84 or k141_36_32 | -
O2tex: Oxygen transport via diffusion (extracellular to periplasm) | O2 [extracellular space] <=> O2 [periplasm] | several | - | k141_12_355 or k141_18_27 or k141_20_527 or k141_20_84 or k141_36_32 (can also be spontaneous) | -
OAAtex: Oxaloacetate transport via diffusion extracellular to periplasm | Oxaloacetate [extracellular space] <=> Oxaloacetate [periplasm] | several | 5.3.2.2 | k141_12_355 or k141_18_27 or k141_20_84 or k141_36_32 | -
OCTAtex: Octanoate transport via diffusion (extracellular to periplasm) | Octanoate (n-C8:0) [extracellular space] <=> Octanoate (n-C8:0) [periplasm] | several | - | k141_12_355 or k141_18_27 or k141_20_527 or k141_20_84 or k141_36_32 | -
ORNtex: Ornithine transport via diffusion (extracellular to periplasm) | Ornithine [extracellular space] <=> Ornithine [periplasm] | several | - | k141_12_355 or k141_18_27 or k141_20_527 or k141_20_84 or k141_36_32 | -
OROTtex: Orotate transport via diffusion (extracellular to periplasm) | Orotate [extracellular space] <=> Orotate [periplasm] | several | - | k141_12_355 or k141_18_27 or k141_20_527 or k141_20_84 or k141_36_32 | -
PACALDtex: Phenethylacetaldehyde transport via diffusion (extracellular to periplasm) | Phenylacetaldehyde [extracellular space] <=> Phenylacetaldehyde [periplasm] | several | - | k141_12_355 or k141_18_27 or k141_20_527 or k141_20_84 or k141_36_32 | -
PEAMNtex: Phenethylamine transport via diffusion (extracellular to periplasm) | Phenethylamine [extracellular space] <=> Phenethylamine [periplasm] | several | - | k141_12_355 or k141_18_27 or k141_20_527 or k141_20_84 or k141_36_32 | -
PEPtex: Phosphoenolpyruvate transport via diffusion extracellular to periplasm | Phosphoenolpyruvate [extracellular space] <=> Phosphoenolpyruvate [periplasm] | several | - | k141_12_355 or k141_18_27 or k141_20_84 or k141_36_32 | -
PHEtex: L-phenylalanine transport via diffusion (extracellular to periplasm) | L-Phenylalanine [extracellular space] <=> L-Phenylalanine [periplasm] | several | - | k141_12_355 or k141_18_27 or k141_20_527 or k141_20_84 or k141_36_32 | -
PItex: Phosphate transport via diffusion (extracellular to periplasm) | Phosphate [extracellular space] <=> Phosphate [periplasm] | several | - | k141_12_355 or k141_18_27 or k141_20_527 or k141_20_84 or k141_36_32 | -
PNTOtex: Pantothenate transport via diffusion (extracellular to periplasm) | (R)-Pantothenate [extracellular space] <=> (R)-Pantothenate [periplasm] | several | - | k141_12_355 or k141_18_27 or k141_20_527 or k141_20_84 or k141_36_32 | -
PPALtex: Propanal transport via diffusion (extracellular to periplasm) | Propanal [extracellular space] <=> Propanal [periplasm] | several | - | k141_12_355 or k141_18_27 or k141_20_527 or k141_20_84 or k141_36_32 | -
PPAtex: Propionate transport via diffusion | Propionate (n-C3:0) [extracellular space] <=> Propionate (n-C3:0) [periplasm] | several | - | k141_12_355 or k141_18_27 or k141_20_527 or k141_20_84 or k141_36_32 | -
PPPNtex: 3-phenylpropionate transport via diffusion (extracellular to periplasm) | Phenylpropanoate [extracellular space] <=> Phenylpropanoate [periplasm] | several | - | k141_12_355 or k141_18_27 or k141_20_527 or k141_20_84 or k141_36_32 | -
PPTtex: Phosphonate transport via diffusion (extracellular to periplasm) | Phosphonate [extracellular space] <=> Phosphonate [periplasm] | several | - | k141_12_355 or k141_18_27 or k141_20_527 or k141_20_84 or k141_36_32 | -
PROGLYtex: L-Prolinylglycine transport via diffusion (extracellular to periplasm) | L-Prolinylglycine [extracellular space] <=> L-Prolinylglycine [periplasm] | several | - | k141_12_355 or k141_18_27 or k141_20_527 or k141_20_84 or k141_36_32 | -
PROtex: L-proline transport via diffusion (extracellular to periplasm) | L-Proline [extracellular space] <=> L-Proline [periplasm] | several | - | k141_12_355 or k141_18_27 or k141_20_527 or k141_20_84 or k141_36_32 | -
PSERtex: Phospho-L-serine transport via diffusion (extracellular to periplasm) | O-Phospho-L-serine [extracellular space] <=> O-Phospho-L-serine [periplasm] | several | - | k141_12_355 or k141_18_27 or k141_20_527 or k141_20_84 or k141_36_32 | -
PSURItex: Pseudouridine transport via diffusion (extracellular to periplasm) | Pseudouridine [extracellular space] <=> Pseudouridine [periplasm] | several | - | k141_12_355 or k141_18_27 or k141_20_84 or k141_36_32 | -
PTRCtex: Putrescine transport via diffusion (extracellular to periplasm) | Putrescine [extracellular space] <=> Putrescine [periplasm] | several | - | k141_12_355 or k141_18_27 or k141_20_527 or k141_20_84 or k141_36_32 | -
PYDAMtex: Pyridoxamine transport via diffusion (extracellular) | Pyridoxamine [extracellular space] <=> Pyridoxamine [periplasm] | several | - | k141_12_355 or k141_18_27 or k141_20_84 or k141_36_32 | -
PYDXNtex: Pyridoxine transport via diffusion (extracellular) | Pyridoxine [extracellular space] <=> Pyridoxine [periplasm] | several | - | k141_12_355 or k141_18_27 or k141_20_84 or k141_36_32 | -
PYDXtex: Pyridoxal transport via diffusion (extracellular) | Pyridoxal [extracellular space] <=> Pyridoxal [periplasm] | several | - | k141_12_355 or k141_18_27 or k141_20_84 or k141_36_32 | -
PYRtex: Pyruvate transport via diffusion (extracellular to periplasm) | Pyruvate [extracellular space] <=> Pyruvate [periplasm] | several | - | k141_12_355 or k141_18_27 or k141_20_527 or k141_20_84 or k141_36_32 | -
QUIN2tex: Quinate transport via diffusion (extracellular to periplasm) | Quinate [extracellular space] <=> Quinate [periplasm] | several | - | k141_12_355 or k141_18_27 or k141_20_84 or k141_36_32 | -
R5Ptex: Ribose 5-phosphate transport via diffusion (extracellular to periplasm) | Alpha-D-Ribose 5-phosphate [extracellular space] <=> Alpha-D-Ribose 5-phosphate [periplasm] | several | - | k141_12_355 or k141_18_27 or k141_20_527 or k141_20_84 or k141_36_32 | -
RAFFtex: Raffinose transport transport via diffusion extracellular to periplasm | Raffinose [extracellular space] <=> Raffinose [periplasm] | several | - | k141_12_355 or k141_18_27 or k141_20_84 or k141_36_32 | -
RIBtex: Ribose transport via diffusion (extracellular to periplasm) | D-Ribose [extracellular space] <=> D-Ribose [periplasm] | several | - | k141_12_355 or k141_18_27 or k141_20_527 or k141_20_84 or k141_36_32 | -
RMNtex: L-rhamnose transport via diffusion (extracellular to periplasm) | L-Rhamnose [extracellular space] <=> L-Rhamnose [periplasm] | several | - | k141_12_355 or k141_18_27 or k141_20_527 or k141_20_84 or k141_36_32 | -
SALCHSXtex: Salmochelin SX via diffusion extracellular to periplasm | Salmochelin-SX [extracellular space] <=> Salmochelin-SX [periplasm] | several | - | k141_12_355 or k141_18_27 or k141_20_84 or k141_36_32 | -
SBTtex: D-sorbitol transport via diffusion (extracellular to periplasm) | D-Sorbitol [extracellular space] <=> D-Sorbitol [periplasm] | several | - | k141_12_355 or k141_18_27 or k141_20_527 or k141_20_84 or k141_36_32 | -
SELtex: Selenate transport via diffusion (extracellular to periplasm) | Selenate [extracellular space] <=> Selenate [periplasm] | several | - | k141_12_355 or k141_18_27 or k141_20_84 or k141_36_32 | -
SERtex: L-serine transport via diffusion (extracellular to periplasm) | L-Serine [extracellular space] <=> L-Serine [periplasm] | several | - | k141_12_355 or k141_18_27 or k141_20_527 or k141_20_84 or k141_36_32 | -
SKMtex: Shikimate transport via diffusion (extracellular to periplasm) | Shikimate [extracellular space] <=> Shikimate [periplasm] | several | - | k141_12_355 or k141_18_27 or k141_20_527 or k141_20_84 or k141_36_32 | -
SLNTtex: Selenite transport via diffusion (extracellular to periplasm) | Selenite [extracellular space] <=> Selenite [periplasm] | several | - | k141_12_355 or k141_18_27 or k141_20_84 or k141_36_32 | -
SO3tex: Sulfite transport via diffusion (extracellular to periplasm) | Sulfite [extracellular space] <=> Sulfite [periplasm] | several | - | k141_12_355 or k141_18_27 or k141_20_527 or k141_20_84 or k141_36_32 | -
SO4tex: Sulfate transport via diffusion (extracellular to periplasm) | Sulfate [extracellular space] <=> Sulfate [periplasm] | several | - | k141_12_355 or k141_18_27 or k141_20_527 or k141_20_84 or k141_36_32 | -
SPMDtex: Spermidine transport via diffusion (extracellular to periplasm) | Spermidine [extracellular space] <=> Spermidine [periplasm] | several | - | k141_12_355 or k141_18_27 or k141_20_527 or k141_20_84 or k141_36_32 | -
SUCCtex: Succinate transport via diffusion (extracellular to periplasm) | Succinate [extracellular space] <=> Succinate [periplasm] | several | - | k141_12_355 or k141_18_27 or k141_20_527 or k141_20_84 or k141_36_32 | -
SUCRtex: Sucrose transport transport via diffusion (extracellular to periplasm) | Sucrose [extracellular space] <=> Sucrose [periplasm] | several | - | k141_12_355 or k141_18_27 or k141_20_84 or k141_36_32 | -
SULFACtex: Sulfoaceate transport via diffusion (extracellular to periplasm) | Sulfoacetate [extracellular space] <=> Sulfoacetate [periplasm] | several | - | k141_12_355 or k141_18_27 or k141_20_527 or k141_20_84 or k141_36_32 | -
TAGtex: D Tagatose transport via diffusion extracellular to periplasm | D-Tagatose [extracellular space] <=> D-Tagatose [periplasm] | several | - | k141_12_355 or k141_18_27 or k141_20_84 or k141_36_32 | -
TARTRDtex: D-tartrate transport via diffusion (extracellular to periplasm) | D-tartrate [extracellular space] <=> D-tartrate [periplasm] | several | - | k141_12_355 or k141_18_27 or k141_20_84 or k141_36_32 | -
TARTRtex: Tartrate transport via diffusion (extracellular to periplasm) | L-tartrate [extracellular space] <=> L-tartrate [periplasm] | several | - | k141_12_355 or k141_18_27 or k141_20_527 or k141_20_84 or k141_36_32 | -
TAURtex: Taurine transport via diffusion (extracellular to periplasm) | Taurine [extracellular space] <=> Taurine [periplasm] | several | - | k141_12_355 or k141_18_27 or k141_20_527 or k141_20_84 or k141_36_32 | -
TCYNTtex: Thiocyanate transport via diffusion (extracellular to periplasm) | Thiocyanate [extracellular space] <=> Thiocyanate [periplasm] | several | - | k141_12_355 or k141_18_27 or k141_20_527 or k141_20_84 or k141_36_32 | -
TETtex: Tetrathionate transport via diffusion extracellular to periplasm | Tetrathionate [extracellular space] <=> Tetrathionate [periplasm] | several | - | k141_12_355 or k141_18_27 or k141_20_84 or k141_36_32 | -
THMDtex: Thymidine transport via diffusion (extracellular to periplasm) | Thymidine [extracellular space] <=> Thymidine [periplasm] | several | - | k141_12_355 or k141_18_27 or k141_20_527 or k141_20_84 or k141_36_32 | -
THMtex: Thiamine transport via diffusion (extracellular to periplasm) | Thiamin [extracellular space] <=> Thiamin [periplasm] | several | - | k141_12_355 or k141_18_27 or k141_20_527 or k141_20_84 or k141_36_32 | -
THRPtex: Phospho-L-threonine transport via diffusion (extracellular to periplasm) | L-Threonine O-3-phosphate [extracellular space] <=> L-Threonine O-3-phosphate [periplasm] | several | - | k141_12_355 or k141_18_27 or k141_20_527 or k141_20_84 or k141_36_32 | -
THRtex: L-threonine transport via diffusion (extracellular to periplasm) | L-Threonine [extracellular space] <=> L-Threonine [periplasm] | several | - | k141_12_355 or k141_18_27 or k141_20_527 or k141_20_84 or k141_36_32 | -
THYMtex: Thymine transport via diffusion (extracellular to periplasm) | Thymine [extracellular space] <=> Thymine [periplasm] | several | - | k141_12_355 or k141_18_27 or k141_20_527 or k141_20_84 or k141_36_32 | -
TMAOtex: Trimethylamine N-oxide transport via diffusion (extracellular to periplasm) | Trimethylamine N-oxide [extracellular space] <=> Trimethylamine N-oxide [periplasm] | several | - | k141_12_355 or k141_18_27 or k141_20_527 or k141_20_84 or k141_36_32 | -
TMAtex: Trimethylamine transport via diffusion (extracellular to periplasm) | Trimethylamine [extracellular space] <=> Trimethylamine [periplasm] | several | - | k141_12_355 or k141_18_27 or k141_20_527 or k141_20_84 or k141_36_32 | -
TREtex: Trehalose transport via diffusion (extracellular to periplasm) | Trehalose [extracellular space] <=> Trehalose [periplasm] | several | - | k141_12_355 or k141_18_27 or k141_20_527 or k141_20_84 or k141_36_32 | -
TRPtex: L-tryptophan transport via diffusion (extracellular to periplasm) | L-Tryptophan [extracellular space] <=> L-Tryptophan [periplasm] | several | - | k141_12_355 or k141_18_27 or k141_20_527 or k141_20_84 or k141_36_32 | -
TSULtex: Thiosulfate transport via diffusion (extracellular to periplasm) | Thiosulfate [extracellular space] <=> Thiosulfate [periplasm] | several | - | k141_12_355 or k141_18_27 or k141_20_527 or k141_20_84 or k141_36_32 | -
TTRCYCtex: Tetracycline transport via diffusion (extracellular to periplasm) | Tetracycline [extracellular space] <=> Tetracycline [periplasm] | several | - | k141_12_355 or k141_18_27 or k141_20_84 or k141_36_32 | -
TYMtex: Tyramine transport via diffusion (extracellular to periplasm) | Tyramine [extracellular space] <=> Tyramine [periplasm] | several | - | k141_12_355 or k141_18_27 or k141_20_527 or k141_20_84 or k141_36_32 | -
TYRPtex: Phopho-L-tyrosine transport via diffusion (extracellular to periplasm) | Phosphotyrosine [extracellular space] <=> Phosphotyrosine [periplasm] | several | - | k141_12_355 or k141_18_27 or k141_20_527 or k141_20_84 or k141_36_32 | -
TYRtex: L-tyrosine transport via diffusion (extracellular to periplasm) | L-Tyrosine [extracellular space] <=> L-Tyrosine [periplasm] | several | - | k141_12_355 or k141_18_27 or k141_20_527 or k141_20_84 or k141_36_32 | -
UACGAMtex: UDP-N-acetyl-D-glucosamine transport via diffusion (extracellular to periplasm) | UDP-N-acetyl-D-glucosamine [extracellular space] <=> UDP-N-acetyl-D-glucosamine [periplasm] | several | - | k141_12_355 or k141_18_27 or k141_20_527 or k141_20_84 or k141_36_32 | -
UDPACGALtex: UDP-N-acetyl-D-galactosamine transport via diffusion (extracellular to periplasm) | UDP-N-acetyl-D-galactosamine [extracellular space] <=> UDP-N-acetyl-D-galactosamine [periplasm] | several | - | k141_12_355 or k141_18_27 or k141_20_527 or k141_20_84 or k141_36_32 | -
UDPGALtex: UDPgalactose transport via diffusion (extracellular to periplasm) | UDPgalactose [extracellular space] <=> UDPgalactose [periplasm] | several | - | k141_12_355 or k141_18_27 or k141_20_527 or k141_20_84 or k141_36_32 | -
UDPGLCURtex: UDP-D-glucuronate transport via diffusion (extracellular to periplasm) | UDP-D-glucuronate [extracellular space] <=> UDP-D-glucuronate [periplasm] | several | - | k141_12_355 or k141_18_27 or k141_20_527 or k141_20_84 or k141_36_32 | -
UDPGtex: UDPglucose transport via diffusion (extracellular to periplasm) | UDPglucose [extracellular space] <=> UDPglucose [periplasm] | several | - | k141_12_355 or k141_18_27 or k141_20_527 or k141_20_84 or k141_36_32 | -
UMPtex: UMP transport via diffusion (extracellular to periplasm) | UMP [extracellular space] <=> UMP [periplasm] | several | - | k141_12_355 or k141_18_27 or k141_20_527 or k141_20_84 or k141_36_32 | -
URATEtex: Uric acid transport | Urate [extracellular space] <=> Urate [periplasm] | several | - | k141_12_355 or k141_18_27 or k141_20_84 or k141_36_32 | -
URAtex: Uracil transport via diffusion (extracellular to periplasm) | Uracil [extracellular space] <=> Uracil [periplasm] | several | - | k141_12_355 or k141_18_27 or k141_20_527 or k141_20_84 or k141_36_32 | -
UREAtex: Urea transport via diffusion (extracellular to periplasm) | Urea [extracellular space] <=> Urea [periplasm] | several | - | k141_12_355 or k141_18_27 or k141_20_527 or k141_20_84 or k141_36_32 | -
VALtex: L-valine transport via diffusion (extracellular to periplasm) | L-Valine [extracellular space] <=> L-Valine [periplasm] | several | - | k141_12_355 or k141_18_27 or k141_20_527 or k141_20_84 or k141_36_32 | -
XANtex: Xanthine transport via diffusion (extracellular to periplasm) | Xanthine [extracellular space] <=> Xanthine [periplasm] | several | - | k141_12_355 or k141_18_27 or k141_20_527 or k141_20_84 or k141_36_32 | -
XMPtex: XMP transport via diffusion (extracellular to periplasm) | Xanthosine 5'-phosphate [extracellular space] <=> Xanthosine 5'-phosphate [periplasm] | several | - | k141_12_355 or k141_18_27 or k141_20_527 or k141_20_84 or k141_36_32 | -
XTSNtex: Xanthosine transport via diffusion (extracellular to periplasm) | Xanthosine [extracellular space] <=> Xanthosine [periplasm] | several | - | k141_12_355 or k141_18_27 or k141_20_527 or k141_20_84 or k141_36_32 | -
XYLUtex: L-xylulose transport via diffusion (extracellular to periplasm) | L-Xylulose [extracellular space] <=> L-Xylulose [periplasm] | several | - | k141_12_355 or k141_18_27 or k141_20_527 or k141_20_84 or k141_36_32 | -
XYLtex: D-xylose transport via diffusion (extracellular to periplasm) | D-Xylose [extracellular space] <=> D-Xylose [periplasm] | several | - | k141_12_355 or k141_18_27 or k141_20_527 or k141_20_84 or k141_36_32 | -
Zn2tex: Zinc (Zn+2) transport via diffusion (extracellular to periplasm) | Zinc [extracellular space] <=> Zinc [periplasm] | several | - | k141_12_355 or k141_18_27 or k141_20_527 or k141_20_84 or k141_36_32 | -